Fatty acid oxidation in Clostridium sp AT4
Subsystem of AGORA2 Clostridium sp AT4, a genome-scale metabolic model of Clostridium sp AT4, version 2.01. It holds 3 reactions and 7 genes.

1. Acetyl Coenzyme A Carboxylase (ACCOAC), EC 6.4.1.2
   Acetyl-CoA + ATP + Bicarbonate => ADP + proton + Malonyl-CoA + hydrogenphosphate  (cytosol)
   Genes: BN3656_RS04445 or BN3656_RS04455 or (BN3656_RS00550 or BN3656_RS04455)

2. Malonyl Coenzyme A-Acp Transacylase (MCOATA), EC 2.3.1.85
   acyl carrier protein + Malonyl-CoA <=> Coenzyme A + Malonyl-[acyl-carrier protein]  (cytosol)
   Genes: BN3656_RS00580 or (BN3656_RS00590 or BN3656_RS12240 or BN3656_RS03450)

3. Acetyl Coenzyme A Acp Transacylase (ACOATA), EC 2.3.1.38
   acyl carrier protein + Acetyl-CoA <=> Acetyl-ACP + Coenzyme A  (cytosol)
   Genes: BN3656_RS03450 or BN3656_RS12240 or BN3656_RS00590